SRR9205619.asm1 (Gibbons-Lab/2021_microbiome_course_data): genome-scale metabolic model of an organism or community that the file does not name
File SRR9205619.asm1.xml.gz in the GitHub repository Gibbons-Lab/2021_microbiome_course_data.
Description: This model was built with CarveMe version 1.5.1

The model has 3993 reactions, 2265 metabolites and 1513 genes. Metabolites by compartment: cytosol 1320, periplasm 475, extracellular space 470.
The model file names no subsystems; reactions are grouped by the subsystem or pathway that their identifiers have in BiGG, VMH, KEGG or MetaCyc, so a group may be only a fragment of its pathway.

Subsystems (reactions, genes):
- Exchange and demand reactions: 465, 0
- Transport, Inner Membrane: 407, 249
- Transport, Outer Membrane Porin: 286, 9
- Transport: 232, 206
- Alternate Carbon Metabolism: 199, 214
- Glycerophospholipid metabolism: 166, 32
- Cofactor and Prosthetic Group Biosynthesis: 152, 191
- Nucleotide Salvage Pathway: 142, 116
- Fatty Acid Metabolism: 122, 14
- Inorganic Ion Transport and Metabolism: 107, 101
- Transport, Outer Membrane: 78, 24
- PHAs Metabolism: 73, 4
- Transport, extracellular: 58, 66
- Arginine and proline metabolism: 57, 50
- Membrane Lipid Metabolism: 57, 21
- Oxidative Phosphorylation: 57, 91
- Amino Acid Metabolism: 54, 28
- Cell Envelope Biosynthesis: 52, 58
- Nucleotide Metabolism: 52, 24
- Reactions with no subsystem: 50, 43
- Murein Recycling: 37, 39
- Glycolysis / Gluconeogenesis: 34, 72
- Purine and Pyrimidine Biosynthesis: 31, 41
- Methionine Metabolism: 30, 30
- Cholesterol degradation: 29, 5
- Nitrogen metabolism: 26, 28
- Valine, leucine, and isoleucine metabolism: 25, 32
- Tyrosine, Tryptophan, and Phenylalanine Metabolism: 24, 41
- Transport, ABC system: 23, 25
- Pyruvate metabolism: 22, 47
- Cysteine Metabolism: 20, 40
- Carbohydrates and related molecules: 20, 15
- Amino acids and related molecules: 19, 19
- Transport, solvent extrusion: 19, 10
- Butanoate metabolism: 18, 18
- Citric Acid Cycle: 18, 40
- Folate Metabolism: 18, 28
- Cofactor and Prosthetic Group Metabolism: 18, 30
- Threonine and Lysine Metabolism: 18, 40
- Histidine metabolism: 18, 20
- Alternate Carbon and Nitrogen source, Amines and Polyamines Metabolism: 18, 6
- Pyrimidine metabolism: 18, 7
- Murein Biosynthesis: 16, 23
- Glycine and Serine Metabolism: 16, 29
- Alternate Carbon and Nitrogen source, Dipeptide Metabolism: 14, 1
- Nucleotides and nucleic acids: 14, 7
- Starch and sucrose metabolism: 14, 16
- Pentose phosphate pathway: 14, 24
- ATP-driven transport: 13, 14
- Aromatic Compound degradation: 12, 9
- Purine metabolism: 11, 10
- Xenobiotic tolerance: 11, 4
- Energy Production and Conversion: 10, 8
- Alanine and Aspartate Metabolism: 10, 21
- Lysine metabolism: 10, 8
- Iron uptake and metabolism: 10, 8
- Valine, leucine and isoleucine degradation: 10, 13
- Alternate Carbon and Nitrogen source, D Amino acids Metabolism: 9, 2
- Lipids: 9, 11
- Glycine, serine and threonine metabolism: 9, 16
- Glutamate metabolism: 9, 22
- Central Metabolism: 8, 16
- Alternate Carbon, Levulinate Metabolism: 8, 2
- Carbohydrate Metabolism: 8, 7
- Fructose and mannose metabolism: 8, 16
- Fatty Acid Degradation: 8, 11
- Lipid Metabolism: 8, 6
- Phenylalanine, tyrosine and tryptophan biosynthesis: 8, 9
- Phosphate and sulfur: 8, 3
- Anaplerotic Reactions: 8, 11
- Metabolite Repair: 8, 2
- Lysine biosynthesis: 7, 6
- Methylglyoxal Metabolism: 7, 17
- Nucleotides: 7, 6
- Fatty acid activation: 7, 6
- Mannan Metabolism: 7, 1
- Aromatic Compounds Degradation, B Ketoadipate pathway: 6, 3
- Propanoate metabolism: 6, 4
- Selenoamino acid metabolism: 6, 7
- Transport of unknown mechanism: 6, 1
- Stickland Reaction: 6, 4
- Secondary transporters: 6, 10
- Energy Metabolism: 6, 10
- NAD Metabolism: 6, 7
- Polyprenyl Metabolism: 6, 4
- Aromatic Acid Breakdown: 5, 4
- Redox Metabolism: 5, 8
- Sulfur metabolism: 5, 5
- Heavy Metal Tolerance: 5, 4
- PEP-dependent transporter: 5, 6
- Galactose metabolism: 5, 4
- Glyoxylate and dicarboxylate metabolism: 5, 10
- Folate biosynthesis: 5, 6
- Tyrosine metabolism: 5, 2
- Pentose and glucuronate interconversions: 4, 3
- Vitamins and Cofactor Biosynthesis: 4, 3
- Other Amino Acid Metabolism: 4, 5
- 4 hydroxyphenylacetate catabolism: 4, 1
- Membrane bioenergetics: 4, 8
- Glyoxylate Metabolism: 4, 5
- Pyrimidine catabolism: 4, 2
- Sterol Biosynthesis: 4, 1
- Fatty acid synthesis: 4, 9
- TCA cycle: 4, 8
- Terpenoid backbone biosynthesis: 4, 4
- Xylan Metabolism: 4, 2
- Cell Wall/Membrane/Envelope Metabolism: 4, 4
- Glycolysis: 3, 2
- Pantothenate and CoA biosynthesis: 3, 2
- Amino acid metabolism: Valine, Leucine and Isoleucine biosynthesis: 3, 3
- Phosphonate and phosphinate metabolism: 3, 1
- Purine metabolism (De novo): 3, 4
- Glycerolipid metabolism: 3, 11
- Vitamin B12 and protoheme metabolism: 3, 1
- Nicotinate and nicotinamide metabolism: 3, 2
- Cell Envelope Biosynthesis, Cellulose Metabolism: 3, 5
- One carbon pool by folate: 3, 6
- Alternate Carbon source: 3, 4
- Glutathione metabolism: 3, 3
- Channel-type facilitator: 3, 10
- Inositol phosphate metabolism: 3, 2
- Phenylalanine metabolism: 3, 3
- Ubiquinone and other terpenoid-quinone biosynthesis: 2, 2
- Benzoate degradation: 2, 3
- penicillin breakdown: 2, 2
- Riboflavin metabolism: 2, 5
- 1 2 Propanediol Catabolism: 2, 4
- Tryptophan metabolism: 2, 8
- ROS Detoxification: 2, 6
- Glycerolipid Synthesis: 2, 2
- Aromatic Compounds Degradation, Phenylacetyl CoA Catabolom: 2, 1
- Oxidoreduction of electron transfer metabolites: 2, 4
- Membrane Metabolism: 2, 1
- Putative Transporters: 2, 2
- Glucan Metabolism: 2, 2
- Respiratory chain: 2, 8
- Nitrite metabolism: 2, 2
- Biomass and maintenance functions: 2, 2
- Vitamin B6 metabolism: 2, 1
- Gluconeogenesis: 2, 5
- Inorganic polyphosphates metabolism: 2, 1
- Thiamine metabolism: 2, 1
- Aminosugar metabolism: 2, 4
- Alternate Carbon: 1, 1
- Alanine, aspartate and glutamate metabolism: 1, 1
- Urea cycle and metabolism of amino groups: 1, 2
- Cofactor and Prosthetic Group Biosynthesis, Thiamine Metabolism: 1, 0
- PHB byosynthesis: 1, 1
- Aminosugars metabolism: 1, 1
- Alternate Carbon, Butanediol Metabolism: 1, 2
- Vitamins & Cofactor Biosynthesis: 1, 0
- Amino acid metabolism: Cysteine and Methionine metabolism: 1, 1
- IMP Biosynthesis: 1, 2
- Ubiquinone Biosynthesis: 1, 1
- Cofactor and Prosthetic Group Biosynthesis, Pantothenate and CoA Biosynthesis: 1, 1
- Urea cycle/amino group metabolism: 1, 1
- ARG transport: 1, 1
- Alternate Carbon and Nitrogen source, Ectoine Metabolism: 1, 1
- Alternate Carbon and Nitrogen source, Nucleotide Metabolism: 1, 0
- Other function: 1, 1
- Carbon metabolism: 1, 1
- Sulfite metabolism: 1, 3
- Alternate Carbon, Ascorbate and Aldarate Metabolism: 1, 1
- Methionine Salvage: 1, 0
- Methane metabolism: 1, 5
- Photosynthesis: 1, 1
- Cholesterol metabolism: 1, 3
- Lysine degradation: 1, 0
- Photorespiration/Glyoxylate Degredation: 1, 1
- Calvin cycle/Pentose phosphate pathway: 1, 1
- Teichoic acid biosynthesis: 1, 1
- Aromatic Compounds Degradation, Toluene Pathway: 1, 1
- Citrate cycle (TCA cycle): 1, 2
- Fatty acid elongation: 1, 7
- Laminarine Metabolism: 1, 2
- Cofactor and Prosthetic Group Biosynthesis, Terpenoid backbone biosynthesis: 1, 2
- Inositol Metabolism: 1, 1
- Cofactor biosynthesis: Folate biosynthesis: 1, 2
- beta-Alanine metabolism: 1, 3
- Other: 1, 0
- NO3 transport: 1, 1
- Porphyrin and chlorophyll metabolism: 1, 1
- Pyruvate metabolism/TCA Reactions: 1, 1
- Aromatic Compounds Degradation, Homogentisate pathway: 1, 0
- Phosphonate and phosphate metabolism: 1, 1
- CoA Biosynthesis: 1, 1
- Translation: 1, 2
- siderophore biosynthesis: 1, 1
- superoxide radicals degradation: 1, 0
- Glycogen and sucrose metabolism: 1, 1
- FUM transport: 1, 1
- Sulfur Cysteine and methionine metabolism: 1, 1
- Peptidoglycan Metabolism: 1, 2

Biomass reaction Biomass reaction: 0.000223 10-Formyltetrahydrofolate + 0.513689 L-Alanine + 0.000223 S-Adenosyl-L-methionine + 0.295792 L-Arginine + 0.241055 L-Asparagine + 0.241055 L-Aspartate + 54.1248 ATP + 0.005205 Calcium + 0.005205 Chloride + 0.000576 Coenzyme A + 0.0001 Co2+ + 0.133508 CTP + 0.000709 Copper + 0.09158 L-Cysteine + 0.026166 DATP + 0.027017 DCTP + 0.027017 DGTP + 0.026166 DTTP + 0.000223 Flavin adenine dinucleotide oxidized + 0.006715 Fe2+ + 0.007808 Iron (Fe3+) + 0.26316 L-Glutamine + 0.26316 L-Glutamate + 0.612638 Glycine + 0.215096 GTP + 48.6015 H2O + 0.094738 L-Histidine + 0.290529 L-Isoleucine + 0.195193 Potassium + 0.450531 L-Leucine + 0.343161 L-Lysine + 0.153686 L-Methionine + 0.008675 Magnesium + 0.000223 5,10-Methylenetetrahydrofolate + 0.000691 Manganese + 0.0001 Menaquinol 8 + 0.001831 Nicotinamide adenine dinucleotide + 0.000447 Nicotinamide adenine dinucleotide phosphate + 0.185265 L-Phenylalanine + 0.221055 L-Proline + 0.000223 Pyridoxal 5'-phosphate + 0.000223 Riboflavin C17H20N4O6 + 0.215792 L-Serine + 0.004338 Sulfate + 0.000223 5,6,7,8-Tetrahydrofolate + 0.000223 Thiamine diphosphate + 0.253687 L-Threonine + 0.056843 L-Tryptophan + 0.137896 L-Tyrosine + 0.1 Undecaprenyl-diphospho-N-acetylmuramoyl-(N-acetylglucosamine)-L-ala-D-glu-meso-2,6-diaminopimeloyl-D-ala-D-ala + 0.144104 UTP + 0.423162 L-Valine + 0.000341 Zinc => 53.95 ADP + 53.95 H+ + 53.9457 Phosphate + 0.773903 Diphosphate